One subsystem of 485.9947 (emmamglass/PATHGENN), a genome-scale metabolic model of Neisseria gonorrhoeae: 10 reactions and 13 genes.
The model file names no subsystems; reactions are grouped by the subsystem or pathway that their identifiers have in BiGG, VMH, KEGG or MetaCyc, so a group may be only a fragment of its pathway.
Identifiers like ngo:NGO0394 are KEGG genes, often of other species, which seem to stand in for this genome's matching genes.

1. UDP-N-acetylmuramate:NADP+ oxidoreductase, EC 1.1.1.158, 1.3.1.98
   UDP-MurNAc + NADP <-> UDP-N-acetylglucosamine enolpyruvate + NADPH + H+  (cytosol)
   Genes: ngo:NGO0394

2. UDP-N-acetylmuramate:NADP+ oxidoreductase, EC 1.1.1.158, 1.3.1.98
   UDP-MurNAc + NAD <-> NADH + H+ + UDP-N-acetylglucosamine enolpyruvate  (cytosol)
   Genes: ngo:NGO0394

3. chitobiose N-acetylglucosaminohydrolase, EC 3.2.1.52
   Chitobiose + H2O <-> 2 N-Acetyl-beta-D-glucosamine  (cytosol)
   Genes: fls:GLV81_17580 or ngo:NGO0135 or gdj:Gdia_1396

4. CDP-4-dehydro-3,6-dideoxy-D-glucose:NAD+ 3-oxydoreductase, EC 1.17.1.1
   CDP-4-dehydro-3,6-dideoxy-D-glucose + H2O + NAD <-> CDP-4-dehydro-6-deoxy-D-glucose + NADH + H+  (cytosol)
   Genes: nmv:NITMOv2_0588 or ngk:NGK_1248 or chih:GWR21_17700 or xyk:GT347_11680

5. CDP-4-dehydro-3,6-dideoxy-D-glucose:NADP+ 3-oxydoreductase, EC 1.17.1.1
   H2O + NADP + CDP-4-dehydro-3,6-dideoxy-D-glucose <-> NADPH + H+ + CDP-4-dehydro-6-deoxy-D-glucose  (cytosol)
   Genes: nmv:NITMOv2_0588 or ngk:NGK_1248 or chih:GWR21_17700 or xyk:GT347_11680

6. Phosphoglucosamine Mutase, EC 5.4.2.10
   D-Glucosamine phosphate <-> D-Glucosamine1-phosphate  (cytosol)
   Genes: ngo:NGO1341

7. Glucosamine-1-Phosphate N-Acetyltransferase, EC 2.3.1.157
   D-Glucosamine1-phosphate + Acetyl-CoA -> CoA + H+ + N-Acetyl-D-glucosamine1-phosphate  (cytosol)
   Genes: ngk:NGK_2178

8. Udp-N-Acetylglucosamine Diphosphorylase, EC 2.7.7.23
   UTP + N-Acetyl-D-glucosamine1-phosphate <-> PPi + UDP-N-acetylglucosamine  (cytosol)
   Genes: ngk:NGK_2178

9. Phosphoenolpyruvate:Udp-N-Acetyl-D-Glucosamine 1-Carboxyvinyl-Transferase, EC 2.5.1.7
   UDP-N-acetylglucosamine + Phosphoenolpyruvate -> UDP-N-acetylglucosamine enolpyruvate + Phosphate  (cytosol)
   Genes: ngo:NGO1918 or mpli:E1742_16830

10. Udp-N-Acetylglucosamine Hydro-Lyase (Inverting; Udp-2-Acetamido-2,6-Dideoxy-Beta-L-Arabino-Hexos-4-Ulose-Forming), EC 4.2.1.115
   UDP-N-acetylglucosamine -> UDP-2-acetamido-2,6-dideoxy-beta-L-arabino-4-hexulose + H2O  (cytosol)
   Genes: halp:DOS48_05285

Genes: ngo:NGO0394, fls:GLV81_17580, ngo:NGO0135, gdj:Gdia_1396, nmv:NITMOv2_0588, ngk:NGK_1248, chih:GWR21_17700, xyk:GT347_11680, ngk:NGK_2178, ngo:NGO1341, ngo:NGO1918, mpli:E1742_16830, halp:DOS48_05285

Subsystem: Amino sugar and nucleotide sugar metabolism